One subsystem of cobraModels (diCenzo-GC/S_meliloti_pSymA_swapping), a genome-scale metabolic model of an organism or community that the file does not name: 16 reactions and 40 genes.
The model file names no subsystems; reactions are grouped by the subsystem or pathway that their identifiers have in BiGG, VMH, KEGG or MetaCyc, so a group may be only a fragment of its pathway.

- H2O + O2 + L-Aspartate => H2O2 + NH3 + Oxaloacetate in the cytosol. L-Aspartic acid:oxygen oxidoreductase (deaminating) (EC 1.4.3.16, 1.4.3.2), encoded by smc02599 or (smc02599).
- 2-Oxoglutarate + L-Aspartate <=> L-Glutamate + Oxaloacetate in the cytosol. L-Aspartate:2-oxoglutarate aminotransferase (EC 2.6.1.1), encoded by (smc04326 or smc01578 or smc00294 or smc00387 or smc02262 or Annotated_BL225C.CDS.13334 or smc01969 or smc04386) or ((smc04326 or smc01578 or smc00294 or smc00387 or smc02262 or smc01969 or smc04386) or (Annotated_BL225C.CDS.12093 or Annotated_BL225C.CDS.11462 or Annotated_BL225C.CDS.11393)).
- NADP + 2 L-Glutamate <=> NADPH + H+ + L-Glutamine + 2-Oxoglutarate in the cytosol. L-Glutamate:NADP+ oxidoreductase (transaminating) (EC 1.4.1.13), encoded by ((smc04026 or smc01814) and smc04028) or (((smc04026 or smc01814) and smc04028)).
- NAD + H2O + L-Glutamate <=> NADH + H+ + NH3 + 2-Oxoglutarate in the cytosol. L-Glutamate:NAD+ oxidoreductase (deaminating) (EC 1.4.1.2, 1.4.1.3, 1.4.1.4), encoded by smc04085 or (smc04085).
- NADP + H2O + L-Glutamate <=> NADPH + H+ + NH3 + 2-Oxoglutarate in the cytosol. L-Glutamate:NADP+ oxidoreductase (deaminating) (EC 1.4.1.3, 1.4.1.4), encoded by Annotated_BL225C.CDS.11061.
- 2-Oxoglutarate + GABA <=> L-Glutamate + 4-Oxobutanoate in the cytosol. 4-Aminobutanoate:2-oxoglutarate aminotransferase (EC 2.6.1.19), encoded by Annotated_BL225C.CDS.12538 or Annotated_BL225C.CDS.12964.
- NH3 + ATP + L-Glutamate => H+ + Phosphate + ADP + L-Glutamine in the cytosol. L-Glutamate:ammonia ligase (ADP-forming) (EC 6.3.1.2), encoded by (smc00948 or Annotated_BL225C.CDS.13497 or smc00762 or smc01594 or smc02352) or ((smc00948 or smc00762 or smc01594 or smc02352)).
- H2O + L-Glutamine => NH3 + L-Glutamate in the cytosol. L-Glutamine amidohydrolase (EC 3.5.1.2, 3.5.1.38, 6.3.5.4), encoded by smc00486 or (smc00486).
- NAD + 2 H2O + 1-Pyrroline-5-carboxylate <=> NADH + H+ + L-Glutamate in the cytosol. L-1-Pyrroline-5-carboxylate:NAD+ oxidoreductase (EC 1.5.1.12), encoded by smc02181 or (smc02181).
- L-Glutamine + D-fructose-6-phosphate <=> L-Glutamate + D-Glucosamine phosphate in the cytosol. L-Glutamine:D-fructose-6-phosphate aminotransferase (hexose (EC 2.6.1.16), encoded by (smc00231) or ((Annotated_BL225C.CDS.11579)).
- H2O + ATP + L-Glutamine + L-Aspartate => PPi + L-Glutamate + AMP + L-Asparagine in the cytosol. L-aspartate:L-glutamine amido-ligase (AMP-forming) (EC 6.3.5.4), encoded by Annotated_BL225C.CDS.13575.
- NADP + H2O + 4-Oxobutanoate => NADPH + 2 H+ + Succinate in the cytosol. Succinate-semialdehyde:NADP+ oxidoreductase (EC 1.2.1.16, 1.2.1.79), encoded by (Annotated_BL225C.CDS.11079 or Annotated_BL225C.CDS.12539 or Annotated_BL225C.CDS.11520 or smc02780 or Annotated_BL225C.CDS.12963 or Annotated_BL225C.CDS.10620) or (smc02780).
- Glyoxalate + L-Alanine <=> Pyruvate + Glycine in the cytosol. L-Alanine:glyoxylate aminotransferase (EC 2.6.1.44), encoded by Annotated_BL225C.CDS.11832 and Annotated_BL225C.CDS.11832.
- NAD + H2O + L-Alanine <=> NADH + H+ + Pyruvate + NH3 in the cytosol. L-Alanine:NAD+ oxidoreductase (deaminating) (EC 1.4.1.1), encoded by smc01169 or (smc01169).
- ATP + L-Aspartate + Citrulline <=> PPi + AMP + L-Argininosuccinate in the cytosol. L-Citrulline:L-aspartate ligase (AMP-forming) (EC 6.3.4.5), encoded by smc03826 or (smc03826).
- L-Argininosuccinate <=> Fumarate + L-Arginine in the cytosol. N-(L-Argininosuccinate) arginie-lyase (EC 4.3.2.1), encoded by (smc00725 or Annotated_BL225C.CDS.12712) or ((smc00725)).

Genes: smc04026, smc01814, smc04028, smc04085, Annotated_BL225C.CDS.11061, smc00948, Annotated_BL225C.CDS.13497, smc00762, smc01594, smc02352, smc00486, smc04326, smc01578, smc00294, smc00387, smc02262, Annotated_BL225C.CDS.13334, smc01969, smc04386, Annotated_BL225C.CDS.12093, Annotated_BL225C.CDS.11462, Annotated_BL225C.CDS.11393, smc02599, Annotated_BL225C.CDS.11832, smc01169, Annotated_BL225C.CDS.13575, smc02181, Annotated_BL225C.CDS.11079, Annotated_BL225C.CDS.12539, Annotated_BL225C.CDS.11520, smc02780, Annotated_BL225C.CDS.12963, Annotated_BL225C.CDS.10620, smc00231, Annotated_BL225C.CDS.11579, smc00725, Annotated_BL225C.CDS.12712, Annotated_BL225C.CDS.12538, Annotated_BL225C.CDS.12964, smc03826

Subsystem: Alanine, aspartate and glutamate metabolism